A KEGG organism pathway
Organism: Vibrio sinaloensis (Prokaryotes > Bacteria > other Gammaproteobacteria > Vibrio)
The steps and any description are KEGG's general ones. This genome's genes are matched to them by orthology.
Only part of this genome's gene assignments is listed here. (part 2 of 8)

## Reaction sequence 7
(1) Pyruvate <=> (S)-2-Acetolactate. (S)-2-Acetolactate + CO2 <=> 2 Pyruvate (R00226, EC 2.2.1.6). Catalysed by acetolactate synthase I/II/III large subunit: ilvG (MTO69_00105), MTO69_02140; acetolactate synthase I/III small subunit: ilvN (MTO69_02145); acetolactate synthase II small subunit: ilvM (MTO69_00100).
(2) (S)-2-Acetolactate <=> 3-Hydroxy-3-methyl-2-oxobutanoic acid (R05071, EC 1.1.1.86). Catalysed by ketol-acid reductoisomerase: ilvC (MTO69_13230).
(3) 3-Hydroxy-3-methyl-2-oxobutanoic acid => (R)-2,3-Dihydroxy-3-methylbutanoate. (R)-2,3-Dihydroxy-3-methylbutanoate + NADP+ <=> 3-Hydroxy-3-methyl-2-oxobutanoic acid + NADPH + H+ (R04440, EC 1.1.1.86). Catalysed by ketol-acid reductoisomerase: ilvC.
  Alternative to steps 2-3: (S)-2-Acetolactate => (R)-2,3-Dihydroxy-3-methylbutanoate. (R)-2,3-Dihydroxy-3-methylbutanoate + NADP+ <=> (S)-2-Acetolactate + NADPH + H+ (R04439, EC 1.1.1.86). Catalysed by ketol-acid reductoisomerase: ilvC.
(4) (R)-2,3-Dihydroxy-3-methylbutanoate <=> 3-Methyl-2-oxobutanoic acid. (R)-2,3-Dihydroxy-3-methylbutanoate <=> 3-Methyl-2-oxobutanoic acid + H2O (R04441, EC 4.2.1.9). Catalysed by dihydroxy-acid dehydratase: ilvD (MTO69_00090).
(5) 3-Methyl-2-oxobutanoic acid <=> L-Valine. L-Valine + 2-Oxoglutarate <=> 3-Methyl-2-oxobutanoic acid + L-Glutamate (R01214, EC 2.6.1.42). Catalysed by branched-chain amino acid aminotransferase: ilvE (MTO69_00095).
(6) New starting compound: 2-Oxobutanoate <=> (S)-2-Aceto-2-hydroxybutanoate. Pyruvate + 2-Oxobutanoate <=> (S)-2-Aceto-2-hydroxybutanoate + CO2 (R08648, EC 2.2.1.6). Catalysed by acetolactate synthase I/II/III large subunit: ilvG, MTO69_02140; acetolactate synthase I/III small subunit: ilvN; acetolactate synthase II small subunit: ilvM.
(7) (S)-2-Aceto-2-hydroxybutanoate <=> (R)-3-Hydroxy-3-methyl-2-oxopentanoate (R05069, EC 1.1.1.86). Catalysed by ketol-acid reductoisomerase: ilvC.
(8) (R)-3-Hydroxy-3-methyl-2-oxopentanoate => (R)-2,3-Dihydroxy-3-methylpentanoate. (R)-2,3-Dihydroxy-3-methylpentanoate + NADP+ <=> (R)-3-Hydroxy-3-methyl-2-oxopentanoate + NADPH + H+ (R05068, EC 1.1.1.86). Catalysed by ketol-acid reductoisomerase: ilvC.
(9) (R)-2,3-Dihydroxy-3-methylpentanoate <=> (S)-3-Methyl-2-oxopentanoic acid. (R)-2,3-Dihydroxy-3-methylpentanoate <=> (S)-3-Methyl-2-oxopentanoic acid + H2O (R05070, EC 4.2.1.9). Catalysed by dihydroxy-acid dehydratase: ilvD.
(10) (S)-3-Methyl-2-oxopentanoic acid <=> L-Isoleucine. L-Isoleucine + 2-Oxoglutarate <=> (S)-3-Methyl-2-oxopentanoic acid + L-Glutamate (R02199, EC 2.6.1.42). Catalysed by branched-chain amino acid aminotransferase: ilvE.

## Reaction sequence 8
(1) L-Glutamate <=> L-Glutamyl-tRNA(Glu). tRNA(Glu) + L-Glutamate + ATP <=> L-Glutamyl-tRNA(Glu) + Diphosphate + AMP (R05578, EC 6.1.1.17). Catalysed by glutamyl-tRNA synthetase: gltX (MTO69_03640).
(2) L-Glutamyl-tRNA(Glu) <=> (S)-4-Amino-5-oxopentanoate. L-Glutamyl-tRNA(Glu) + NADPH + H+ <=> (S)-4-Amino-5-oxopentanoate + tRNA(Glu) + NADP+ (R04109, EC 1.2.1.70). Catalysed by glutamyl-tRNA reductase: hemA (MTO69_03890).
(3) (S)-4-Amino-5-oxopentanoate <=> 5-Aminolevulinate. 5-Aminolevulinate <=> (S)-4-Amino-5-oxopentanoate (R02272, EC 5.4.3.8). Catalysed by glutamate-1-semialdehyde 2,1-aminomutase: hemL (MTO69_11210).
(4) 5-Aminolevulinate <=> Porphobilinogen. 2 5-Aminolevulinate <=> Porphobilinogen + 2 H2O (R00036, EC 4.2.1.24). Catalysed by porphobilinogen synthase: hemB (MTO69_13280).
(5) Porphobilinogen <=> Hydroxymethylbilane. 4 Porphobilinogen + H2O <=> Hydroxymethylbilane + 4 Ammonia (R00084, EC 2.5.1.61). Catalysed by hydroxymethylbilane synthase: hemC (MTO69_12955).
(6) Hydroxymethylbilane <=> Uroporphyrinogen III. Hydroxymethylbilane <=> Uroporphyrinogen III + H2O (R03165, EC 4.2.1.75). Catalysed by uroporphyrinogen-III synthase: MTO69_12960.
(7) Uroporphyrinogen III <=> Coproporphyrinogen III. Uroporphyrinogen III <=> Coproporphyrinogen III + 4 CO2 (R03197, EC 4.1.1.37). Catalysed by uroporphyrinogen decarboxylase: hemE (MTO69_01250).
(8) Coproporphyrinogen III <=> Protoporphyrinogen IX. Coproporphyrinogen III + Oxygen <=> Protoporphyrinogen IX + 2 CO2 + 2 H2O (R03220, EC 1.3.3.3). Catalysed by coproporphyrinogen III oxidase: hemF (MTO69_00210). Alternatively: Coproporphyrinogen III + 2 S-Adenosyl-L-methionine <=> Protoporphyrinogen IX + 2 CO2 + 2 L-Methionine + 2 5'-Deoxyadenosine (R06895, EC 1.3.98.3). Catalysed by oxygen-independent coproporphyrinogen III oxidase: hemN (MTO69_13240).
(9) Protoporphyrinogen IX <=> Protoporphyrin. Protoporphyrinogen IX + 3 Quinone <=> Protoporphyrin + 3 Hydroquinone (R09489, EC 1.3.5.3). Catalysed by menaquinone-dependent protoporphyrinogen oxidase: MTO69_06285, hemG (MTO69_13480).
(10) Protoporphyrin <=> Heme. Protoporphyrin + Fe2+ <=> Heme + 2 H+ (R00310, EC 4.98.1.1). Catalysed by protoporphyrin/coproporphyrin ferrochelatase: hemH (MTO69_03610).

## Reaction sequence 9
(1) 5-Phospho-alpha-D-ribose 1-diphosphate <=> 1-(5-Phospho-D-ribosyl)-ATP. 1-(5-Phospho-D-ribosyl)-ATP + Diphosphate <=> ATP + 5-Phospho-alpha-D-ribose 1-diphosphate (R01071, EC 2.4.2.17). Catalysed by ATP phosphoribosyltransferase: hisG (MTO69_08185).
(2) 1-(5-Phospho-D-ribosyl)-ATP <=> Phosphoribosyl-AMP. 1-(5-Phospho-D-ribosyl)-ATP + H2O <=> Phosphoribosyl-AMP + Diphosphate (R04035, EC 3.6.1.31). Catalysed by phosphoribosyl-AMP cyclohydrolase / phosphoribosyl-ATP pyrophosphohydrolase: hisIE (MTO69_08150).
(3) Phosphoribosyl-AMP <=> 5-(5-Phospho-D-ribosylaminoformimino)-1-(5-phosphoribosyl)-imidazole-4-carboxamide. Phosphoribosyl-AMP + H2O <=> 5-(5-Phospho-D-ribosylaminoformimino)-1-(5-phosphoribosyl)-imidazole-4-carboxamide (R04037, EC 3.5.4.19). Catalysed by phosphoribosyl-AMP cyclohydrolase / phosphoribosyl-ATP pyrophosphohydrolase: hisIE.
(4) 5-(5-Phospho-D-ribosylaminoformimino)-1-(5-phosphoribosyl)-imidazole-4-carboxamide <=> N-(5'-Phospho-D-1'-ribulosylformimino)-5-amino-1-(5''-phospho-D-ribosyl)-4-imidazolecarboxamide (R04640, EC 5.3.1.16). Catalysed by phosphoribosylformimino-5-aminoimidazole carboxamide ribotide isomerase: hisA (MTO69_08160).
(5) N-(5'-Phospho-D-1'-ribulosylformimino)-5-amino-1-(5''-phospho-D-ribosyl)-4-imidazolecarboxamide <=> D-erythro-1-(Imidazol-4-yl)glycerol 3-phosphate. N-(5'-Phospho-D-1'-ribulosylformimino)-5-amino-1-(5''-phospho-D-ribosyl)-4-imidazolecarboxamide + L-Glutamine <=> D-erythro-1-(Imidazol-4-yl)glycerol 3-phosphate + 1-(5'-Phosphoribosyl)-5-amino-4-imidazolecarboxamide + L-Glutamate (R04558, EC 4.3.2.10). Catalysed by imidazole glycerol-phosphate synthase subunit HisF: hisF (MTO69_08155); imidazole glycerol-phosphate synthase subunit HisH: hisH (MTO69_08165).
(6) D-erythro-1-(Imidazol-4-yl)glycerol 3-phosphate <=> 3-(Imidazol-4-yl)-2-oxopropyl phosphate. D-erythro-1-(Imidazol-4-yl)glycerol 3-phosphate <=> 3-(Imidazol-4-yl)-2-oxopropyl phosphate + H2O (R03457, EC 4.2.1.19). Catalysed by imidazoleglycerol-phosphate dehydratase / histidinol-phosphatase: hisB (MTO69_08170).
(7) 3-(Imidazol-4-yl)-2-oxopropyl phosphate <=> L-Histidinol phosphate. L-Histidinol phosphate + 2-Oxoglutarate <=> 3-(Imidazol-4-yl)-2-oxopropyl phosphate + L-Glutamate (R03243, EC 2.6.1.9). Catalysed by histidinol-phosphate aminotransferase: hisC (MTO69_08175), hisC (MTO69_17425).
(8) L-Histidinol phosphate <=> L-Histidinol. L-Histidinol phosphate + H2O <=> L-Histidinol + Orthophosphate (R03013, EC 3.1.3.15). Catalysed by imidazoleglycerol-phosphate dehydratase / histidinol-phosphatase: hisB.
(9) L-Histidinol <=> L-Histidinal. L-Histidinol + NAD+ <=> L-Histidinal + NADH + H+ (R03012, EC 1.1.1.23). Catalysed by histidinol dehydrogenase: hisD (MTO69_08180).
(10) L-Histidinal <=> L-Histidine. L-Histidinal + H2O + NAD+ <=> L-Histidine + NADH + H+ (R01163, EC 1.1.1.23). Catalysed by histidinol dehydrogenase: hisD.

## Reaction sequence 10
(1) UDP-N-acetyl-alpha-D-glucosamine <=> UDP-3-O-(3-hydroxytetradecanoyl)-N-acetylglucosamine. (3R)-3-Hydroxytetradecanoyl-[acyl-carrier protein] + UDP-N-acetyl-alpha-D-glucosamine <=> Acyl-carrier protein + UDP-3-O-(3-hydroxytetradecanoyl)-N-acetylglucosamine (R04567, EC 2.3.1.129). Catalysed by UDP-N-acetylglucosamine acyltransferase: lpxA (MTO69_03175).
(2) UDP-3-O-(3-hydroxytetradecanoyl)-N-acetylglucosamine <=> UDP-3-O-(3-hydroxytetradecanoyl)-D-glucosamine. UDP-3-O-(3-hydroxytetradecanoyl)-N-acetylglucosamine + H2O <=> UDP-3-O-(3-hydroxytetradecanoyl)-D-glucosamine + Acetate (R04587, EC 3.5.1.108). Catalysed by UDP-3-O-[3-hydroxymyristoyl] N-acetylglucosamine deacetylase: lpxC (MTO69_02735).
(3) UDP-3-O-(3-hydroxytetradecanoyl)-D-glucosamine <=> UDP-2,3-bis(3-hydroxytetradecanoyl)glucosamine. UDP-3-O-(3-hydroxytetradecanoyl)-D-glucosamine + (3R)-3-Hydroxytetradecanoyl-[acyl-carrier protein] <=> UDP-2,3-bis(3-hydroxytetradecanoyl)glucosamine + Acyl-carrier protein (R04550, EC 2.3.1.191). Catalysed by UDP-3-O-[3-hydroxymyristoyl] glucosamine N-acyltransferase: lpxD (MTO69_03165).
(4) UDP-2,3-bis(3-hydroxytetradecanoyl)glucosamine <=> Lipid X. UDP-2,3-bis(3-hydroxytetradecanoyl)glucosamine + H2O <=> UMP + Lipid X (R04549, EC 3.6.1.54). Catalysed by UDP-2,3-diacylglucosamine hydrolase: lpxH (MTO69_08875).
(5) UDP-2,3-bis(3-hydroxytetradecanoyl)glucosamine + Lipid X <=> Lipid A disaccharide. UDP-2,3-bis(3-hydroxytetradecanoyl)glucosamine + Lipid X <=> UDP + Lipid A disaccharide (R04606, EC 2.4.1.182). Catalysed by lipid-A-disaccharide synthase: lpxB (MTO69_03180).
(6) Lipid A disaccharide <=> 2,3,2'3'-Tetrakis(3-hydroxytetradecanoyl)-D-glucosaminyl-1,6-beta-D-glucosamine 1,4'-bisphosphate. ATP + Lipid A disaccharide <=> ADP + 2,3,2'3'-Tetrakis(3-hydroxytetradecanoyl)-D-glucosaminyl-1,6-beta-D-glucosamine 1,4'-bisphosphate (R04657, EC 2.7.1.130). Catalysed by tetraacyldisaccharide 4'-kinase: lpxK (MTO69_05105).
(7) 2,3,2'3'-Tetrakis(3-hydroxytetradecanoyl)-D-glucosaminyl-1,6-beta-D-glucosamine 1,4'-bisphosphate <=> 3-Deoxy-D-manno-octulosonyl-lipid IV(A). 2,3,2'3'-Tetrakis(3-hydroxytetradecanoyl)-D-glucosaminyl-1,6-beta-D-glucosamine 1,4'-bisphosphate + CMP-3-deoxy-D-manno-octulosonate <=> 3-Deoxy-D-manno-octulosonyl-lipid IV(A) + CMP (R04658, EC 2.4.99.12). Catalysed by 3-deoxy-D-manno-octulosonic-acid transferase: waaA (MTO69_00595).
(8) 3-Deoxy-D-manno-octulosonyl-lipid IV(A) <=> KDO2-lipid IVA. 3-Deoxy-D-manno-octulosonyl-lipid IV(A) + CMP-3-deoxy-D-manno-octulosonate <=> KDO2-lipid IVA + CMP (R05074, EC 2.4.99.13). Catalysed by 3-deoxy-D-manno-octulosonic-acid transferase: waaA.
(9) KDO2-lipid IVA <=> Lauroyl-KDO2-lipid IV(A). Dodecanoyl-[acyl-carrier protein] + KDO2-lipid IVA <=> Lauroyl-KDO2-lipid IV(A) + Acyl-carrier protein (R05146, EC 2.3.1.241). Catalysed by Kdo2-lipid IVA lauroyltransferase/acyltransferase: MTO69_00510.
(10) Lauroyl-KDO2-lipid IV(A) <=> KDO2-lipid A. Tetradecanoyl-[acp] + Lauroyl-KDO2-lipid IV(A) <=> KDO2-lipid A + Acyl-carrier protein (R05075, EC 2.3.1.243). Catalysed by lauroyl-Kdo2-lipid IVA myristoyltransferase: lpxM (MTO69_00505).

## Reaction sequence 11
(1) L-Aspartate <=> 4-Phospho-L-aspartate. ATP + L-Aspartate <=> ADP + 4-Phospho-L-aspartate (R00480, EC 2.7.2.4). Catalysed by aspartate kinase: lysC (MTO69_01625), MTO69_01935, MTO69_08125; bifunctional aspartokinase / homoserine dehydrogenase 1: thrA (MTO69_02380); bifunctional aspartokinase / homoserine dehydrogenase 2: MTO69_12630.
(2) 4-Phospho-L-aspartate <=> L-Aspartate 4-semialdehyde. L-Aspartate 4-semialdehyde + Orthophosphate + NADP+ <=> 4-Phospho-L-aspartate + NADPH + H+ (R02291, EC 1.2.1.11). Catalysed by aspartate-semialdehyde dehydrogenase: asd (MTO69_04255), MTO69_09325.
(3) L-Aspartate 4-semialdehyde <=> (2S,4S)-4-Hydroxy-2,3,4,5-tetrahydrodipicolinate. L-Aspartate 4-semialdehyde + Pyruvate <=> (2S,4S)-4-Hydroxy-2,3,4,5-tetrahydrodipicolinate + H2O (R10147, EC 4.3.3.7). Catalysed by 4-hydroxy-tetrahydrodipicolinate synthase: dapA (MTO69_03985).
(4) (2S,4S)-4-Hydroxy-2,3,4,5-tetrahydrodipicolinate <=> 2,3,4,5-Tetrahydrodipicolinate. 2,3,4,5-Tetrahydrodipicolinate + NAD+ + H2O <=> (2S,4S)-4-Hydroxy-2,3,4,5-tetrahydrodipicolinate + NADH + H+ (R04198, EC 1.17.1.8). Catalysed by 4-hydroxy-tetrahydrodipicolinate reductase: dapB (MTO69_02755). Alternatively: 2,3,4,5-Tetrahydrodipicolinate + NADP+ + H2O <=> (2S,4S)-4-Hydroxy-2,3,4,5-tetrahydrodipicolinate + NADPH + H+ (R04199, EC 1.17.1.8). Catalysed by 4-hydroxy-tetrahydrodipicolinate reductase: dapB.
(5) 2,3,4,5-Tetrahydrodipicolinate <=> N-Succinyl-2-L-amino-6-oxoheptanedioate. Succinyl-CoA + 2,3,4,5-Tetrahydrodipicolinate + H2O <=> CoA + N-Succinyl-2-L-amino-6-oxoheptanedioate (R04365, EC 2.3.1.117). Catalysed by 2,3,4,5-tetrahydropyridine-2,6-dicarboxylate N-succinyltransferase: dapD (MTO69_10535).
(6) N-Succinyl-2-L-amino-6-oxoheptanedioate <=> N-Succinyl-LL-2,6-diaminoheptanedioate. N-Succinyl-LL-2,6-diaminoheptanedioate + 2-Oxoglutarate <=> N-Succinyl-2-L-amino-6-oxoheptanedioate + L-Glutamate (R04475, EC 2.6.1.17). Catalysed by acetylornithine/N-succinyldiaminopimelate aminotransferase: MTO69_12435.
(7) N-Succinyl-LL-2,6-diaminoheptanedioate <=> LL-2,6-Diaminoheptanedioate. N-Succinyl-LL-2,6-diaminoheptanedioate + H2O <=> Succinate + LL-2,6-Diaminoheptanedioate (R02734, EC 3.5.1.18). Catalysed by succinyl-diaminopimelate desuccinylase: dapE (MTO69_09575).
(8) LL-2,6-Diaminoheptanedioate <=> meso-2,6-Diaminoheptanedioate (R02735, EC 5.1.1.7). Catalysed by diaminopimelate epimerase: dapF (MTO69_12930).
(9) meso-2,6-Diaminoheptanedioate <=> L-Lysine. meso-2,6-Diaminoheptanedioate <=> L-Lysine + CO2 (R00451, EC 4.1.1.20). Catalysed by diaminopimelate decarboxylase: lysA (MTO69_12935).

## Reaction sequence 12 (genes listed for only part of it)
(1) L-Aspartate <=> 4-Phospho-L-aspartate. Reaction R00480 (lysC, MTO69_01935, MTO69_08125, thrA, MTO69_12630), as in step 1 of reaction sequence 11.
(2) 4-Phospho-L-aspartate <=> L-Aspartate 4-semialdehyde. Reaction R02291 (asd, MTO69_09325), as in step 2 of reaction sequence 11.
(3) L-Aspartate 4-semialdehyde <=> L-Homoserine. L-Homoserine + NAD+ <=> L-Aspartate 4-semialdehyde + NADH + H+ (R01773, EC 1.1.1.3). Catalysed by bifunctional aspartokinase / homoserine dehydrogenase 1: thrA; bifunctional aspartokinase / homoserine dehydrogenase 2: MTO69_12630. Alternatively: L-Homoserine + NADP+ <=> L-Aspartate 4-semialdehyde + NADPH + H+ (R01775, EC 1.1.1.3). Catalysed by bifunctional aspartokinase / homoserine dehydrogenase 1: thrA; bifunctional aspartokinase / homoserine dehydrogenase 2: MTO69_12630.
(4) L-Homoserine <=> O-Succinyl-L-homoserine. Succinyl-CoA + L-Homoserine <=> CoA + O-Succinyl-L-homoserine (R01777, EC 2.3.1.46). Catalysed by homoserine O-succinyltransferase/O-acetyltransferase: metA (MTO69_07305).
(5) O-Succinyl-L-homoserine <=> L-Cystathionine. O-Succinyl-L-homoserine + L-Cysteine <=> L-Cystathionine + Succinate (R03260, EC 2.5.1.48). Catalysed by cystathionine gamma-synthase: MTO69_12625.
(6) From the product of step 3: L-Homoserine <=> O-Phospho-L-homoserine. ATP + L-Homoserine <=> ADP + O-Phospho-L-homoserine (R01771, EC 2.7.1.39). Catalysed by homoserine kinase: thrB (MTO69_02385).
(7) O-Phospho-L-homoserine <=> L-Cystathionine. Reaction R13363.
(8) L-Cystathionine <=> L-Homocysteine. L-Cystathionine + H2O <=> L-Homocysteine + Ammonia + Pyruvate (R01286, EC 4.4.1.13). Catalysed by cysteine-S-conjugate beta-lyase: MTO69_08025.
(9) L-Homocysteine <=> L-Methionine. 5-Methyltetrahydrofolate + L-Homocysteine <=> Tetrahydrofolate + L-Methionine (R00946, EC 2.1.1.13). Catalysed by 5-methyltetrahydrofolate--homocysteine methyltransferase: metH (MTO69_12040). Alternatively: 5-Methyltetrahydropteroyltri-L-glutamate + L-Homocysteine <=> Tetrahydropteroyltri-L-glutamate + L-Methionine (R04405, EC 2.1.1.14). Catalysed by 5-methyltetrahydropteroyltriglutamate--homocysteine methyltransferase: metE (MTO69_05300).

## Reaction sequence 13
(1) Cob(II)yrinate a,c diamide <=> Adenosyl cobyrinate a,c diamide. 2 ATP + 2 Cob(II)yrinate a,c diamide + [Reduced NADPH---hemoprotein reductase] <=> 2 Triphosphate + 2 Adenosyl cobyrinate a,c diamide + [Oxidized NADPH---hemoprotein reductase] (R12184, EC 2.5.1.17). Catalysed by cob(I)alamin adenosyltransferase: cobO (MTO69_04165).
(2) Adenosyl cobyrinate a,c diamide <=> Adenosyl cobyrinate hexaamide. Adenosyl cobyrinate a,c diamide + 4 L-Glutamine + 4 ATP + 4 H2O <=> Adenosyl cobyrinate hexaamide + 4 L-Glutamate + 4 Orthophosphate + 4 ADP (R05225, EC 6.3.5.10). Catalysed by adenosylcobyric acid synthase: MTO69_14220.
(3) Adenosyl cobyrinate hexaamide <=> Adenosyl cobinamide. ATP + Adenosyl cobyrinate hexaamide + (R)-1-Aminopropan-2-ol <=> ADP + Orthophosphate + Adenosyl cobinamide (R07302, EC 6.3.1.10). Catalysed by adenosylcobinamide-phosphate synthase: MTO69_02405.
(4) Adenosyl cobinamide <=> Adenosyl cobinamide phosphate. Adenosyl cobinamide + ATP <=> Adenosyl cobinamide phosphate + ADP (R05221, EC 2.7.1.156). Catalysed by adenosylcobinamide kinase / adenosylcobinamide-phosphate guanylyltransferase: cobU (MTO69_07390). Alternatively: Adenosyl cobinamide + GTP <=> Adenosyl cobinamide phosphate + GDP (R06558, EC 2.7.1.156). Catalysed by adenosylcobinamide kinase / adenosylcobinamide-phosphate guanylyltransferase: cobU.
  Alternative to steps 3-4: Adenosyl cobyrinate hexaamide <=> Adenosyl cobinamide phosphate. Adenosyl cobyrinate hexaamide + D-1-Aminopropan-2-ol O-phosphate + ATP <=> Adenosyl cobinamide phosphate + ADP + Orthophosphate (R06529, EC 6.3.1.10). Catalysed by adenosylcobinamide-phosphate synthase: MTO69_02405.
(5) Adenosyl cobinamide phosphate <=> Adenosine-GDP-cobinamide. Adenosyl cobinamide phosphate + GTP <=> Adenosine-GDP-cobinamide + Diphosphate (R05222, EC 2.7.7.62). Catalysed by adenosylcobinamide kinase / adenosylcobinamide-phosphate guanylyltransferase: cobU.
(6) New starting compound: Dimethylbenzimidazole <=> N1-(5-Phospho-alpha-D-ribosyl)-5,6-dimethylbenzimidazole. Nicotinate D-ribonucleotide + Dimethylbenzimidazole <=> Nicotinate + N1-(5-Phospho-alpha-D-ribosyl)-5,6-dimethylbenzimidazole + H+ (R04148, EC 2.4.2.21). Catalysed by nicotinate-nucleotide--dimethylbenzimidazole phosphoribosyltransferase: cobT (MTO69_07400).
(7) N1-(5-Phospho-alpha-D-ribosyl)-5,6-dimethylbenzimidazole <=> alpha-Ribazole. N1-(5-Phospho-alpha-D-ribosyl)-5,6-dimethylbenzimidazole + H2O <=> alpha-Ribazole + Orthophosphate (R04594, EC 3.1.3.73). Catalysed by alpha-ribazole phosphatase: MTO69_07385.
(8) Adenosine-GDP-cobinamide + alpha-Ribazole <=> Cobamide coenzyme. Cobamide coenzyme + GMP <=> Adenosine-GDP-cobinamide + alpha-Ribazole (R05223, EC 2.7.8.26). Catalysed by adenosylcobinamide-GDP ribazoletransferase: MTO69_07395.

## Reaction sequence 14
(1) GTP <=> 2,5-Diamino-6-(5-phospho-D-ribosylamino)pyrimidin-4(3H)-one. GTP + 4 H2O <=> Formate + 2,5-Diamino-6-(5-phospho-D-ribosylamino)pyrimidin-4(3H)-one + 2 Orthophosphate (R00425, EC 3.5.4.25). Catalysed by GTP cyclohydrolase II: MTO69_05710; 3,4-dihydroxy 2-butanone 4-phosphate synthase / GTP cyclohydrolase II: ribBA (MTO69_03075).
(2) 2,5-Diamino-6-(5-phospho-D-ribosylamino)pyrimidin-4(3H)-one <=> 5-Amino-6-(5'-phosphoribosylamino)uracil. 2,5-Diamino-6-(5-phospho-D-ribosylamino)pyrimidin-4(3H)-one + H2O <=> 5-Amino-6-(5'-phosphoribosylamino)uracil + Ammonia (R03459, EC 3.5.4.26). Catalysed by diaminohydroxyphosphoribosylaminopyrimidine deaminase / 5-amino-6-(5-phosphoribosylamino)uracil reductase: ribD (MTO69_03065).
(3) 5-Amino-6-(5'-phosphoribosylamino)uracil <=> 5-Amino-6-(5'-phospho-D-ribitylamino)uracil. 5-Amino-6-(5'-phospho-D-ribitylamino)uracil + NADP+ <=> 5-Amino-6-(5'-phosphoribosylamino)uracil + NADPH + H+ (R03458, EC 1.1.1.193). Catalysed by diaminohydroxyphosphoribosylaminopyrimidine deaminase / 5-amino-6-(5-phosphoribosylamino)uracil reductase: ribD.
(4) 5-Amino-6-(5'-phospho-D-ribitylamino)uracil <=> 5-Amino-6-(1-D-ribitylamino)uracil. 5-Amino-6-(5'-phospho-D-ribitylamino)uracil + H2O <=> 5-Amino-6-(1-D-ribitylamino)uracil + Orthophosphate (R07280, EC 3.1.3.104). Catalysed by FMN hydrolase / 5-amino-6-(5-phospho-D-ribitylamino)uracil phosphatase: yigB (MTO69_12915).
(5) New starting compound: D-Ribulose 5-phosphate <=> L-3,4-Dihydroxybutan-2-one 4-phosphate. D-Ribulose 5-phosphate <=> L-3,4-Dihydroxybutan-2-one 4-phosphate + Formate (R07281, EC 4.1.99.12). Catalysed by 3,4-dihydroxy 2-butanone 4-phosphate synthase: ribB (MTO69_16120); 3,4-dihydroxy 2-butanone 4-phosphate synthase / GTP cyclohydrolase II: ribBA.
(6) 5-Amino-6-(1-D-ribitylamino)uracil + L-3,4-Dihydroxybutan-2-one 4-phosphate <=> 6,7-Dimethyl-8-(D-ribityl)lumazine. 5-Amino-6-(1-D-ribitylamino)uracil + L-3,4-Dihydroxybutan-2-one 4-phosphate <=> 6,7-Dimethyl-8-(D-ribityl)lumazine + 2 H2O + Orthophosphate (R04457, EC 2.5.1.78). Catalysed by 6,7-dimethyl-8-ribityllumazine synthase: ribE (MTO69_03080).
(7) 6,7-Dimethyl-8-(D-ribityl)lumazine <=> Riboflavin. 2 6,7-Dimethyl-8-(D-ribityl)lumazine <=> Riboflavin + 5-Amino-6-(1-D-ribitylamino)uracil (R00066, EC 2.5.1.9). Catalysed by riboflavin synthase: MTO69_03070, MTO69_06715.
(8) Riboflavin <=> FMN. ATP + Riboflavin <=> ADP + FMN (R00549, EC 2.7.1.26). Catalysed by riboflavin kinase / FMN adenylyltransferase: ribF (MTO69_11010).
(9) FMN <=> FAD. ATP + FMN <=> Diphosphate + FAD (R00161, EC 2.7.7.2). Catalysed by riboflavin kinase / FMN adenylyltransferase: ribF.

## Reaction sequence 15
(1) Chorismate <=> Isochorismate (R01717, EC 5.4.4.2). Catalysed by menaquinone-specific isochorismate synthase: MTO69_04780.
(2) Isochorismate <=> 2-Succinyl-5-enolpyruvyl-6-hydroxy-3-cyclohexene-1-carboxylate. Isochorismate + 2-Oxoglutarate <=> 2-Succinyl-5-enolpyruvyl-6-hydroxy-3-cyclohexene-1-carboxylate + CO2 (R08165, EC 2.2.1.9). Catalysed by 2-succinyl-5-enolpyruvyl-6-hydroxy-3-cyclohexene-1-carboxylate synthase: menD (MTO69_04785).
(3) 2-Succinyl-5-enolpyruvyl-6-hydroxy-3-cyclohexene-1-carboxylate <=> (1R,6R)-6-Hydroxy-2-succinylcyclohexa-2,4-diene-1-carboxylate. 2-Succinyl-5-enolpyruvyl-6-hydroxy-3-cyclohexene-1-carboxylate <=> (1R,6R)-6-Hydroxy-2-succinylcyclohexa-2,4-diene-1-carboxylate + Pyruvate (R08166, EC 4.2.99.20). Catalysed by 2-succinyl-6-hydroxy-2,4-cyclohexadiene-1-carboxylate synthase: menH (MTO69_04790).
(4) (1R,6R)-6-Hydroxy-2-succinylcyclohexa-2,4-diene-1-carboxylate <=> 2-Succinylbenzoate. 2-Succinylbenzoate + H2O <=> (1R,6R)-6-Hydroxy-2-succinylcyclohexa-2,4-diene-1-carboxylate (R04031, EC 4.2.1.113). Catalysed by o-succinylbenzoate synthase: menC (MTO69_04800).
(5) 2-Succinylbenzoate <=> 2-Succinylbenzoyl-CoA. ATP + 2-Succinylbenzoate + CoA <=> AMP + Diphosphate + 2-Succinylbenzoyl-CoA (R04030, EC 6.2.1.26). Catalysed by o-succinylbenzoate---CoA ligase: menE (MTO69_04805).
(6) 2-Succinylbenzoyl-CoA <=> 1,4-Dihydroxy-2-naphthoyl-CoA. 2-Succinylbenzoyl-CoA <=> 1,4-Dihydroxy-2-naphthoyl-CoA + H2O (R07263, EC 4.1.3.36). Catalysed by naphthoate synthase: menB (MTO69_04795).
(7) 1,4-Dihydroxy-2-naphthoyl-CoA <=> 1,4-Dihydroxy-2-naphthoate. 1,4-Dihydroxy-2-naphthoyl-CoA + H2O <=> 1,4-Dihydroxy-2-naphthoate + CoA (R07262, EC 3.1.2.28). Catalysed by 1,4-dihydroxy-2-naphthoyl-CoA hydrolase: MTO69_14070.
(8) 1,4-Dihydroxy-2-naphthoate + all-trans-Polyprenyl diphosphate <=> Demethylmenaquinol. all-trans-Polyprenyl diphosphate + 1,4-Dihydroxy-2-naphthoate <=> Demethylmenaquinol + Diphosphate + CO2 (R10757, EC 2.5.1.74). Catalysed by 1,4-dihydroxy-2-naphthoate polyprenyltransferase: MTO69_01140.
(9) Demethylmenaquinol <=> Menaquinol. Demethylmenaquinol + S-Adenosyl-L-methionine <=> Menaquinol + S-Adenosyl-L-homocysteine (R09736, EC 2.1.1.163). Catalysed by demethylmenaquinone methyltransferase / 2-methoxy-6-polyprenyl-1,4-benzoquinol methylase: ubiE (MTO69_13315).

## Reaction sequence 16
(1) Chorismate <=> 4-Hydroxybenzoate. 4-Hydroxybenzoate + Pyruvate <=> Chorismate (R01302, EC 4.1.3.40). Catalysed by chorismate lyase: MTO69_12775.
(2) 4-Hydroxybenzoate + all-trans-Polyprenyl diphosphate <=> 4-Hydroxy-3-polyprenylbenzoate. all-trans-Polyprenyl diphosphate + 4-Hydroxybenzoate <=> 4-Hydroxy-3-polyprenylbenzoate + Diphosphate (R05000, EC 2.5.1.39). Catalysed by 4-hydroxybenzoate polyprenyltransferase: ubiA (MTO69_12770).
(3) 4-Hydroxy-3-polyprenylbenzoate <=> 2-Polyprenylphenol. 2-Polyprenylphenol + CO2 <=> 4-Hydroxy-3-polyprenylbenzoate (R04985, EC 4.1.1.98). Catalysed by 4-hydroxy-3-polyprenylbenzoate decarboxylase: ubiD (MTO69_13045); flavin prenyltransferase: MTO69_01590.
(4) 2-Polyprenylphenol <=> 2-Polyprenyl-6-hydroxyphenol. 2-Polyprenylphenol + NADPH + H+ + Oxygen <=> 2-Polyprenyl-6-hydroxyphenol + NADP+ + H2O (R08768, EC 1.14.13.240). Catalysed by 2-polyprenylphenol 6-hydroxylase: MTO69_02185.
(5) 2-Polyprenyl-6-hydroxyphenol <=> 2-Polyprenyl-6-methoxyphenol. 2-Polyprenyl-6-hydroxyphenol + S-Adenosyl-L-methionine <=> 2-Polyprenyl-6-methoxyphenol + S-Adenosyl-L-homocysteine (R08769, EC 2.1.1.222). Catalysed by 2-polyprenyl-6-hydroxyphenyl methylase / 3-demethylubiquinone-9 3-methyltransferase: ubiG (MTO69_06025).
(6) 2-Polyprenyl-6-methoxyphenol <=> 2-Methoxy-6-all-trans-polyprenyl-1,4-benzoquinol. 2-Polyprenyl-6-methoxyphenol + Oxygen <=> 2-Methoxy-6-all-trans-polyprenyl-1,4-benzoquinol + H2O (R12658, EC 1.14.13.-). Catalysed by 2-octaprenyl-6-methoxyphenol hydroxylase: ubiH (MTO69_02180).
(7) 2-Methoxy-6-all-trans-polyprenyl-1,4-benzoquinol <=> 5-Methoxy-2-methyl-3-(all-trans-polyprenyl)benzene-1,4-diol. S-Adenosyl-L-methionine + 2-Methoxy-6-all-trans-polyprenyl-1,4-benzoquinol <=> S-Adenosyl-L-homocysteine + 5-Methoxy-2-methyl-3-(all-trans-polyprenyl)benzene-1,4-diol (R09737, EC 2.1.1.201). Catalysed by demethylmenaquinone methyltransferase / 2-methoxy-6-polyprenyl-1,4-benzoquinol methylase: ubiE.
(8) 5-Methoxy-2-methyl-3-(all-trans-polyprenyl)benzene-1,4-diol <=> 3-Demethylubiquinol. 5-Methoxy-2-methyl-3-(all-trans-polyprenyl)benzene-1,4-diol + Reduced acceptor + Oxygen <=> 3-Demethylubiquinol + Acceptor + H2O (R12067, EC 1.14.99.60). Catalysed by 3-demethoxyubiquinol 3-hydroxylase: MTO69_03475.
(9) 3-Demethylubiquinol <=> Ubiquinol. S-Adenosyl-L-methionine + 3-Demethylubiquinol <=> S-Adenosyl-L-homocysteine + Ubiquinol (R12657, EC 2.1.1.64). Catalysed by 2-polyprenyl-6-hydroxyphenyl methylase / 3-demethylubiquinone-9 3-methyltransferase: ubiG.

## Reaction sequence 17 (genes listed for only part of it)
(1) Sulfur-carrier protein <=> Adenylyl-[sulfur-carrier protein]. Sulfur-carrier protein + ATP <=> Adenylyl-[sulfur-carrier protein] + Diphosphate (R07459, EC 2.7.7.73). Catalysed by sulfur carrier protein ThiS adenylyltransferase: MTO69_13415.
(2) Adenylyl-[sulfur-carrier protein] <=> Thiocarboxy-[sulfur-carrier protein]. [Enzyme]-S-sulfanylcysteine + Adenylyl-[sulfur-carrier protein] + Reduced acceptor <=> AMP + Thiocarboxy-[sulfur-carrier protein] + [Enzyme]-cysteine + Acceptor (R07461, EC 2.8.1.4). Catalysed by tRNA uracil 4-sulfurtransferase: thiI (MTO69_09645).
(3) New starting compound: L-Tyrosine <=> Iminoglycine. L-Tyrosine + S-Adenosyl-L-methionine + Reduced acceptor <=> Iminoglycine + 4-Cresol + 5'-Deoxyadenosine + L-Methionine + Acceptor (R10246, EC 4.1.99.19). Catalysed by 2-iminoacetate synthase: thiH (MTO69_13400).
(4) 1-Deoxy-D-xylulose 5-phosphate + Iminoglycine + Thiocarboxy-[sulfur-carrier protein] <=> 2-[(2R,5Z)-2-Carboxy-4-methylthiazol-5(2H)-ylidene]ethyl phosphate. 1-Deoxy-D-xylulose 5-phosphate + Iminoglycine + Thiocarboxy-[sulfur-carrier protein] <=> 2-[(2R,5Z)-2-Carboxy-4-methylthiazol-5(2H)-ylidene]ethyl phosphate + Sulfur-carrier protein + 2 H2O (R10247, EC 2.8.1.10). Catalysed by thiazole synthase: MTO69_13405.
(5) 2-[(2R,5Z)-2-Carboxy-4-methylthiazol-5(2H)-ylidene]ethyl phosphate <=> 2-(2-Carboxy-4-methylthiazol-5-yl)ethyl phosphate. Reaction R09977.
(6) New starting compound: Aminoimidazole ribotide <=> 4-Amino-2-methyl-5-(phosphooxymethyl)pyrimidine. Aminoimidazole ribotide + S-Adenosyl-L-methionine <=> 4-Amino-2-methyl-5-(phosphooxymethyl)pyrimidine + 5'-Deoxyadenosine + L-Methionine + Formate + CO (R03472, EC 4.1.99.17). Catalysed by phosphomethylpyrimidine synthase: thiC (MTO69_13425).
(7) 4-Amino-2-methyl-5-(phosphooxymethyl)pyrimidine <=> 4-Amino-5-hydroxymethyl-2-methylpyrimidine diphosphate. ATP + 4-Amino-2-methyl-5-(phosphooxymethyl)pyrimidine <=> ADP + 4-Amino-5-hydroxymethyl-2-methylpyrimidine diphosphate (R04509, EC 2.7.4.7). Catalysed by hydroxymethylpyrimidine/phosphomethylpyrimidine kinase: thiD (MTO69_16750).
(8) 4-Amino-5-hydroxymethyl-2-methylpyrimidine diphosphate + 2-(2-Carboxy-4-methylthiazol-5-yl)ethyl phosphate <=> Thiamin monophosphate. 4-Amino-5-hydroxymethyl-2-methylpyrimidine diphosphate + 2-(2-Carboxy-4-methylthiazol-5-yl)ethyl phosphate <=> Thiamin monophosphate + Diphosphate + CO2 (R10712, EC 2.5.1.3). Catalysed by thiamine-phosphate pyrophosphorylase: MTO69_13420.
(9) Thiamin monophosphate <=> Thiamin diphosphate. ATP + Thiamin monophosphate <=> ADP + Thiamin diphosphate (R00617, EC 2.7.4.16). Catalysed by thiamine-monophosphate kinase: thiL (MTO69_03090).

## Reaction sequence 18
(1) ADP <=> dADP. dADP + Thioredoxin disulfide + H2O <=> Thioredoxin + ADP (R02017, EC 1.17.4.1). Catalysed by ribonucleoside-diphosphate reductase alpha chain: nrdA (MTO69_06020); ribonucleoside-diphosphate reductase beta chain: nrdB (MTO69_06015).
(2) dADP <=> dATP. ATP + dADP <=> ADP + dATP (R01137, EC 2.7.4.6). Catalysed by nucleoside-diphosphate kinase: ndk (MTO69_10775).
(3) New starting compound: GDP <=> dGDP. dGDP + Thioredoxin disulfide + H2O <=> GDP + Thioredoxin (R02019, EC 1.17.4.1). Catalysed by ribonucleoside-diphosphate reductase alpha chain: nrdA; ribonucleoside-diphosphate reductase beta chain: nrdB.
(4) dGDP <=> dGTP. ATP + dGDP <=> ADP + dGTP (R01857, EC 2.7.4.6). Catalysed by nucleoside-diphosphate kinase: ndk.
(5) New starting compound: CDP <=> dCDP. dCDP + Thioredoxin disulfide + H2O <=> Thioredoxin + CDP (R02024, EC 1.17.4.1). Catalysed by ribonucleoside-diphosphate reductase alpha chain: nrdA; ribonucleoside-diphosphate reductase beta chain: nrdB.
(6) dCDP <=> dCTP. ATP + dCDP <=> ADP + dCTP (R02326, EC 2.7.4.6). Catalysed by nucleoside-diphosphate kinase: ndk.

This pathway is Metabolic pathways - Vibrio sinaloensis.
KEGG pathway vsi01100
